One subsystem of AGORA2 Helicobacter pylori BM013A, a genome-scale metabolic model of Helicobacter pylori BM013A, version 2.01: 13 reactions and 6 genes.
Reactions are grouped by the subsystem they have in other AGORA2 strains.

1. 1-deoxy-D-xylulose 5-phosphate synthase, EC 4.1.3.37
   Glyceraldehyde 3-phosphate + H+ + Pyruvate -> CO2 + 1-deoxy-D-xylulose 5-phosphate  (cytoplasm)
   Genes: Helicobacter_pylori_BM013A__.RAST.CDS.351

2. 1-deoxy-D-xylulose reductoisomerase, reversible, EC 1.1.1.267
   1-deoxy-D-xylulose 5-phosphate + H+ + NADPH <-> 2-C-methyl-D-erythritol 4-phosphate + NADP+  (cytoplasm)
   Genes: Helicobacter_pylori_BM013A__.RAST.CDS.218

3. 2-C-methyl-D-erythritol 4-phosphate cytidylyltransferase, EC 2.7.7.60
   2-C-methyl-D-erythritol 4-phosphate + CTP + H+ -> 4-(cytidine 5-diphospho)-2-C-methyl-D-erythritol + Diphosphate  (cytoplasm)
   Genes: Helicobacter_pylori_BM013A__.RAST.CDS.431

4. 4-(cytidine 5-diphospho)-2-C-methyl-D-erythritol kinase, EC 2.7.1.148
   4-(cytidine 5-diphospho)-2-C-methyl-D-erythritol + ATP -> 2-phospho-4-(cytidine 5-diphospho)-2-C-methyl-D-erythritol + ADP + H+  (cytoplasm)
   Genes: Helicobacter_pylori_BM013A__.RAST.CDS.1376

5. 2-C-methyl-D-erythritol 2,4-cyclodiphosphate synthase, EC 4.6.1.12
   2-phospho-4-(cytidine 5-diphospho)-2-C-methyl-D-erythritol -> 2-C-methyl-D-erythritol 2,4-cyclodiphosphate + CMP  (cytoplasm)
   Genes: Helicobacter_pylori_BM013A__.RAST.CDS.431

6. 2C-methyl-D-erythritol 2,4 cyclodiphosphate dehydratase, EC 1.17.7.1
   2-C-methyl-D-erythritol 2,4-cyclodiphosphate + NADH -> 1-hydroxy-2-methyl-2-(E)-butenyl 4-diphosphate + H2O + NAD+  (cytoplasm)
   Genes: Helicobacter_pylori_BM013A__.RAST.CDS.574

7. 1-hydroxy-2-methyl-2-(E)-butenyl 4-diphosphate reductase (dmpp), EC 1.17.1.2
   1-hydroxy-2-methyl-2-(E)-butenyl 4-diphosphate + H+ + NADH -> Dimethylallyl diphosphate + H2O + NAD+  (cytoplasm)
   Genes: Helicobacter_pylori_BM013A__.RAST.CDS.982

8. 4-hydroxy-3-methylbut-2-enyl diphosphate reductase (NADP), reversible, EC 1.17.1.2
   1-hydroxy-2-methyl-2-(E)-butenyl 4-diphosphate + H+ + NADPH <-> Dimethylallyl diphosphate + H2O + NADP+  (cytoplasm)
   Genes: Helicobacter_pylori_BM013A__.RAST.CDS.982

9. 1-hydroxy-2-methyl-2-(E)-butenyl 4-diphosphate reductase (ipdp), EC 1.17.1.2
   1-hydroxy-2-methyl-2-(E)-butenyl 4-diphosphate + H+ + NADH -> H2O + Isopentenyl diphosphate + NAD+  (cytoplasm)
   Genes: Helicobacter_pylori_BM013A__.RAST.CDS.982

10. all-trans-Heptaprenyltransferase, EC 2.5.1.90
   all-trans-Heptaprenyl diphosphate + Isopentenyl diphosphate -> all-trans-Octaprenyl diphosphate + Diphosphate  (cytoplasm)

11. trans-hexaprenyltranstransferase, EC 2.5.1.30
   all-trans-Hexaprenyl diphosphate + Isopentenyl diphosphate -> all-trans-Heptaprenyl diphosphate + Diphosphate  (cytoplasm)

12. Hexaprenyl-pyrophosphate-synthase, EC 2.5.1.83
   Farnesyl diphosphate + 3 Isopentenyl diphosphate -> all-trans-Hexaprenyl diphosphate + 3 Diphosphate  (cytoplasm)

13. isopentenyl-diphosphateNAD(P)+ oxidoreductase, EC 1.17.1.2
   1-hydroxy-2-methyl-2-(E)-butenyl 4-diphosphate + H+ + NADPH -> H2O + Isopentenyl diphosphate + NADP+  (cytoplasm)
   Genes: Helicobacter_pylori_BM013A__.RAST.CDS.982

Genes: Helicobacter_pylori_BM013A__.RAST.CDS.1376, Helicobacter_pylori_BM013A__.RAST.CDS.982, Helicobacter_pylori_BM013A__.RAST.CDS.218, Helicobacter_pylori_BM013A__.RAST.CDS.351, Helicobacter_pylori_BM013A__.RAST.CDS.574, Helicobacter_pylori_BM013A__.RAST.CDS.431

Subsystem: Terpenoid backbone biosynthesis